Pathway: Purine metabolism - Vibrio sp. J383
KEGG pathway viz00230
Organism: Vibrio sp. J383 (Prokaryotes > Bacteria > other Gammaproteobacteria > Vibrio)
Genes are placed on KEGG's reference pathway by orthology. The organism may not use every step.
Only part of this genome's gene assignments is listed here.
Class: Metabolism > Nucleotide metabolism

## De novo purine biosynthesis, PRPP + glutamine => IMP (module M00048, complete in this genome)
1) 5-Phospho-alpha-D-ribose 1-diphosphate + L-Glutamine => 5-Phosphoribosylamine. 5-Phosphoribosylamine + Diphosphate + L-Glutamate <=> L-Glutamine + 5-Phospho-alpha-D-ribose 1-diphosphate + H2O (R01072, EC 2.4.2.14). Catalysed by amidophosphoribosyltransferase: purF (M4S28_12825).
2) 5-Phosphoribosylamine => 5'-Phosphoribosylglycinamide. Reaction R04144.
3) 5'-Phosphoribosylglycinamide => 5'-Phosphoribosyl-N-formylglycinamide. 10-Formyltetrahydrofolate + 5'-Phosphoribosylglycinamide <=> Tetrahydrofolate + 5'-Phosphoribosyl-N-formylglycinamide (R04325, EC 2.1.2.2). Catalysed by phosphoribosylglycinamide formyltransferase 1: purN (M4S28_13450).
4) 5'-Phosphoribosyl-N-formylglycinamide => 2-(Formamido)-N1-(5'-phosphoribosyl)acetamidine. ATP + 5'-Phosphoribosyl-N-formylglycinamide + L-Glutamine + H2O <=> ADP + Orthophosphate + 2-(Formamido)-N1-(5'-phosphoribosyl)acetamidine + L-Glutamate (R04463, EC 6.3.5.3). Catalysed by phosphoribosylformylglycinamidine synthase: purL (M4S28_04540).
5) 2-(Formamido)-N1-(5'-phosphoribosyl)acetamidine => Aminoimidazole ribotide. ATP + 2-(Formamido)-N1-(5'-phosphoribosyl)acetamidine <=> ADP + Orthophosphate + Aminoimidazole ribotide (R04208, EC 6.3.3.1). Catalysed by phosphoribosylformylglycinamidine cyclo-ligase: purM (M4S28_13445).
6) Aminoimidazole ribotide => 5-Carboxyamino-1-(5-phospho-D-ribosyl)imidazole. Reaction R07404.
7) 5-Carboxyamino-1-(5-phospho-D-ribosyl)imidazole <=> 1-(5-Phospho-D-ribosyl)-5-amino-4-imidazolecarboxylate. Reaction R07405.
8) 1-(5-Phospho-D-ribosyl)-5-amino-4-imidazolecarboxylate <=> 1-(5'-Phosphoribosyl)-5-amino-4-(N-succinocarboxamide)-imidazole. Reaction R04591.
9) 1-(5'-Phosphoribosyl)-5-amino-4-(N-succinocarboxamide)-imidazole <=> 1-(5'-Phosphoribosyl)-5-amino-4-imidazolecarboxamide. 1-(5'-Phosphoribosyl)-5-amino-4-(N-succinocarboxamide)-imidazole <=> Fumarate + 1-(5'-Phosphoribosyl)-5-amino-4-imidazolecarboxamide (R04559, EC 4.3.2.2). Catalysed by adenylosuccinate lyase: purB (M4S28_06625).
10) 1-(5'-Phosphoribosyl)-5-amino-4-imidazolecarboxamide => 1-(5'-Phosphoribosyl)-5-formamido-4-imidazolecarboxamide. 10-Formyltetrahydrofolate + 1-(5'-Phosphoribosyl)-5-amino-4-imidazolecarboxamide <=> Tetrahydrofolate + 1-(5'-Phosphoribosyl)-5-formamido-4-imidazolecarboxamide (R04560, EC 2.1.2.3). Catalysed by phosphoribosylaminoimidazolecarboxamide formyltransferase / IMP cyclohydrolase: purH (M4S28_00310).
11) 1-(5'-Phosphoribosyl)-5-formamido-4-imidazolecarboxamide <=> IMP. IMP + H2O <=> 1-(5'-Phosphoribosyl)-5-formamido-4-imidazolecarboxamide (R01127, EC 3.5.4.10). Catalysed by phosphoribosylaminoimidazolecarboxamide formyltransferase / IMP cyclohydrolase: purH.

## Adenine ribonucleotide biosynthesis, IMP => ADP,ATP (module M00049, complete in this genome)
1) IMP => N6-(1,2-Dicarboxyethyl)-AMP. Reaction R01135.
2) N6-(1,2-Dicarboxyethyl)-AMP => AMP. N6-(1,2-Dicarboxyethyl)-AMP <=> Fumarate + AMP (R01083, EC 4.3.2.2). Catalysed by adenylosuccinate lyase: purB.
3) AMP <=> ADP. Reaction R00127 or R00333.
4) ADP <=> ATP. ATP + NDP <=> ADP + Nucleoside triphosphate (R00331, EC 2.7.4.6). Catalysed by nucleoside-diphosphate kinase: ndk (M4S28_04240).

## Deoxyribonucleotide biosynthesis, ADP/GDP/CDP/UDP => dATP/dGTP/dCTP/dUTP (module M00053, partly present)
1) ADP => dADP. dADP + Thioredoxin disulfide + H2O <=> Thioredoxin + ADP (R02017, EC 1.17.4.1). Catalysed by ribonucleoside-diphosphate reductase alpha chain: nrdA (M4S28_11455).
2) dADP <=> dATP. ATP + dADP <=> ADP + dATP (R01137, EC 2.7.4.6). Catalysed by nucleoside-diphosphate kinase: ndk.
3) New starting compound: GDP => dGDP. dGDP + Thioredoxin disulfide + H2O <=> GDP + Thioredoxin (R02019, EC 1.17.4.1). Catalysed by ribonucleoside-diphosphate reductase alpha chain: nrdA.
4) dGDP <=> dGTP. ATP + dGDP <=> ADP + dGTP (R01857, EC 2.7.4.6). Catalysed by nucleoside-diphosphate kinase: ndk.
5) New starting compound: CDP => dCDP. dCDP + Thioredoxin disulfide + H2O <=> Thioredoxin + CDP (R02024, EC 1.17.4.1). Catalysed by ribonucleoside-diphosphate reductase alpha chain: nrdA.
6) dCDP => dCTP. ATP + dCDP <=> ADP + dCTP (R02326, EC 2.7.4.6). Catalysed by nucleoside-diphosphate kinase: ndk.
7) New starting compound: UDP => dUDP. dUDP + Thioredoxin disulfide + H2O <=> Thioredoxin + UDP (R02018, EC 1.17.4.1). Catalysed by ribonucleoside-diphosphate reductase alpha chain: nrdA.
8) dUDP => dUTP. ATP + dUDP <=> ADP + dUTP (R02331, EC 2.7.4.6). Catalysed by nucleoside-diphosphate kinase: ndk.

## Purine degradation, xanthine => urea (module M00546, partly present)
1) Xanthine => Urate. Reaction R02103 or R02107.
2) Urate => 5-Hydroxyisourate. Reaction R02106 or R09514.
3) 5-Hydroxyisourate => 5-Hydroxy-2-oxo-4-ureido-2,5-dihydro-1H-imidazole-5-carboxylate. 5-Hydroxyisourate + H2O <=> 5-Hydroxy-2-oxo-4-ureido-2,5-dihydro-1H-imidazole-5-carboxylate (R06601, EC 3.5.2.17). Catalysed by 5-hydroxyisourate hydrolase: uraH (M4S28_17650).
4) 5-Hydroxy-2-oxo-4-ureido-2,5-dihydro-1H-imidazole-5-carboxylate => (S)-Allantoin. 5-Hydroxy-2-oxo-4-ureido-2,5-dihydro-1H-imidazole-5-carboxylate <=> (S)-Allantoin + CO2 (R06604, EC 4.1.1.97). Catalysed by 2-oxo-4-hydroxy-4-carboxy-5-ureidoimidazoline decarboxylase: uraD (M4S28_17640).
5) (S)-Allantoin <=> Allantoate. (S)-Allantoin + H2O <=> Allantoate (R02425, EC 3.5.2.5). Catalysed by allantoinase: puuE (M4S28_17645).
6) Allantoate <=> Urea. Allantoate + H2O <=> (S)-Ureidoglycolate + Urea (R02422, EC 3.5.3.4). Catalysed by allantoicase: alc (M4S28_17635).

## Adenine ribonucleotide degradation, AMP => Urate (module M00958, partly present)
1) AMP => IMP. Reaction R00181.
2) IMP => Inosine. IMP + H2O <=> Inosine + Orthophosphate (R01126, EC 3.1.3.5). Catalysed by 5'/3'-nucleotidase: surE (M4S28_15000); 5'-nucleotidase / UDP-sugar diphosphatase: ushA (M4S28_04555), ushA (M4S28_05010).
3) From the substrate of step 1: AMP => Adenosine. AMP + H2O <=> Adenosine + Orthophosphate (R00183, EC 3.1.3.5). Catalysed by 5'/3'-nucleotidase: surE; 5'-nucleotidase / UDP-sugar diphosphatase: ushA.
4) Adenosine => Inosine. Adenosine + H2O <=> Inosine + Ammonia (R01560, EC 3.5.4.4). Catalysed by adenosine deaminase: add (M4S28_19195).
5) Inosine <=> Hypoxanthine. Inosine + Orthophosphate <=> Hypoxanthine + alpha-D-Ribose 1-phosphate (R01863, EC 2.4.2.1). Catalysed by purine-nucleoside phosphorylase: deoD (M4S28_14260), deoD (M4S28_19940).
6) Hypoxanthine => Xanthine. Reaction R01768 or R01769.
7) Xanthine => Urate. Reaction R02103 or R02107.

## Guanine ribonucleotide biosynthesis, IMP => GDP,GTP (module M00050, partly present)
1) IMP => Xanthosine 5'-phosphate. Reaction R01130.
2) Xanthosine 5'-phosphate => GMP. ATP + Xanthosine 5'-phosphate + Ammonia <=> AMP + Diphosphate + GMP (R01230, EC 6.3.5.2). Catalysed by GMP synthase (glutamine-hydrolysing): guaA (M4S28_04370). Alternatively: ATP + Xanthosine 5'-phosphate + L-Glutamine + H2O <=> AMP + Diphosphate + GMP + L-Glutamate (R01231, EC 6.3.5.2). Catalysed by GMP synthase (glutamine-hydrolysing): guaA.
3) GMP <=> GDP. Reaction R00332.
4) GDP <=> GTP. ATP + GDP <=> ADP + GTP (R00330, EC 2.7.4.6). Catalysed by nucleoside-diphosphate kinase: ndk.

## Guanine ribonucleotide degradation, GMP => Urate (module M00959, partly present)
1) GMP => Guanosine. GMP + H2O <=> Guanosine + Orthophosphate (R01227, EC 3.1.3.5). Catalysed by 5'/3'-nucleotidase: surE; 5'-nucleotidase / UDP-sugar diphosphatase: ushA.
2) Guanosine <=> Guanine. Guanosine + Orthophosphate <=> Guanine + alpha-D-Ribose 1-phosphate (R02147, EC 2.4.2.1). Catalysed by purine-nucleoside phosphorylase: deoD.
3) Guanine => Xanthine. Guanine + H2O <=> Xanthine + Ammonia (R01676, EC 3.5.4.3). Catalysed by guanine deaminase: guaD (M4S28_17320).
4) Xanthine => Urate. Reaction R02103 or R02107.

## Further reactions
* 1-(5'-Phosphoribosyl)-5-amino-4-imidazolecarboxamide <=> 5-Amino-4-imidazolecarboxyamide. 1-(5'-Phosphoribosyl)-5-amino-4-imidazolecarboxamide + Diphosphate <=> 5-Amino-4-imidazolecarboxyamide + 5-Phospho-alpha-D-ribose 1-diphosphate (R04378, EC 2.4.2.7). Catalysed by adenine phosphoribosyltransferase: apt (M4S28_12805).
* AMP => Adenine. AMP + H2O <=> Adenine + D-Ribose 5-phosphate (R00182, EC 3.2.2.4). Catalysed by pyrimidine/purine-5'-nucleotide nucleosidase: ppnN (M4S28_13830).
* Hypoxanthine => IMP. IMP + Diphosphate <=> Hypoxanthine + 5-Phospho-alpha-D-ribose 1-diphosphate (R01132, EC 2.4.2.8). Catalysed by hypoxanthine phosphoribosyltransferase: hpt (M4S28_14660).
* Adenine <=> Deoxyadenosine. Deoxyadenosine + Orthophosphate <=> Adenine + 2-Deoxy-D-ribose 1-phosphate (R02557, EC 2.4.2.1). Catalysed by purine-nucleoside phosphorylase: deoD.
* dAMP <=> Deoxyadenosine. dAMP + H2O <=> Deoxyadenosine + Orthophosphate (R02088, EC 3.1.3.5, 3.1.3.89). Catalysed by 5'/3'-nucleotidase: surE; 5'-deoxynucleotidase: yfbR (M4S28_05725); 5'-nucleotidase / UDP-sugar diphosphatase: ushA.
* Deoxyadenosine => Deoxyinosine. Deoxyadenosine + H2O <=> Deoxyinosine + Ammonia (R02556, EC 3.5.4.4). Catalysed by adenosine deaminase: add.
* Deoxyinosine <=> Hypoxanthine. Deoxyinosine + Orthophosphate <=> Hypoxanthine + 2-Deoxy-D-ribose 1-phosphate (R02748, EC 2.4.2.1). Catalysed by purine-nucleoside phosphorylase: deoD.
* AMP <=> Adenine. AMP + Diphosphate <=> Adenine + 5-Phospho-alpha-D-ribose 1-diphosphate (R00190, EC 2.4.2.7). Catalysed by adenine phosphoribosyltransferase: apt.
* Adenosine <=> Adenine. Adenosine + Orthophosphate <=> Adenine + alpha-D-Ribose 1-phosphate (R01561, EC 2.4.2.1). Catalysed by purine-nucleoside phosphorylase: deoD.
* Xanthine => Xanthosine 5'-phosphate. Xanthosine 5'-phosphate + Diphosphate <=> Xanthine + 5-Phospho-alpha-D-ribose 1-diphosphate (R02142, EC 2.4.2.22, 2.4.2.8). Catalysed by hypoxanthine phosphoribosyltransferase: hpt; xanthine phosphoribosyltransferase: tet(34) (M4S28_13960).
* Xanthosine 5'-phosphate => Xanthosine. Xanthosine 5'-phosphate + H2O <=> Xanthosine + Orthophosphate (R02719, EC 3.1.3.5). Catalysed by 5'/3'-nucleotidase: surE; 5'-nucleotidase / UDP-sugar diphosphatase: ushA.
* Xanthosine <=> Xanthine. Xanthosine + Orthophosphate <=> Xanthine + alpha-D-Ribose 1-phosphate (R02297, EC 2.4.2.1). Catalysed by purine-nucleoside phosphorylase: deoD.
* Urea => HCO3- + Ammonia. Urea + 2 H2O <=> HCO3- + 2 Ammonia (R13420, EC 3.5.1.5). Catalysed by urease subunit alpha: ureC (M4S28_04335); urease subunit gamma: ureA (M4S28_04325).
* P1,P4-Bis(5'-adenosyl)tetraphosphate => ADP. P1,P4-Bis(5'-adenosyl)tetraphosphate + H2O <=> 2 ADP (R00125, EC 3.6.1.41). Catalysed by bis(5'-nucleosyl)-tetraphosphatase (symmetrical): apaH (M4S28_03120).
* ATP => AMP. ATP + H2O <=> AMP + Diphosphate (R00087, EC 3.6.1.9). Catalysed by nucleoside triphosphate diphosphatase: mazG (M4S28_15035).
* ATP => dATP. ATP + Formate <=> dATP + CO2 + H2O (R11634, EC 1.1.98.6). Catalysed by ribonucleoside-triphosphate reductase (formate): nrdD (M4S28_23045).
* Guanine => GMP. GMP + Diphosphate <=> Guanine + 5-Phospho-alpha-D-ribose 1-diphosphate (R01229, EC 2.4.2.22, 2.4.2.8). Catalysed by hypoxanthine phosphoribosyltransferase: hpt; xanthine phosphoribosyltransferase: tet(34).
* dGMP <=> Deoxyguanosine. dGMP + H2O <=> Deoxyguanosine + Orthophosphate (R01968, EC 3.1.3.5, 3.1.3.89). Catalysed by 5'/3'-nucleotidase: surE; 5'-deoxynucleotidase: yfbR; 5'-nucleotidase / UDP-sugar diphosphatase: ushA.
* N6-Succino-2-amino-2'-deoxyadenylate => dZMP. N6-Succino-2-amino-2'-deoxyadenylate <=> dZMP + Fumarate (R12851, EC 4.3.2.2). Catalysed by adenylosuccinate lyase: purB.
* dZDP => dZTP. dZDP + ATP <=> dZTP + ADP (R12853, EC 2.7.4.6). Catalysed by nucleoside-diphosphate kinase: ndk.
* Deoxyguanosine <=> Guanine. Deoxyguanosine + Orthophosphate <=> Guanine + 2-Deoxy-D-ribose 1-phosphate (R01969, EC 2.4.2.1). Catalysed by purine-nucleoside phosphorylase: deoD.
* GTP => GMP. GTP + H2O <=> GMP + Diphosphate (R00426, EC 3.6.1.9). Catalysed by nucleoside triphosphate diphosphatase: mazG.
* GTP => Guanosine 3'-diphosphate 5'-triphosphate. ATP + GTP <=> AMP + Guanosine 3'-diphosphate 5'-triphosphate (R00429, EC 2.7.6.5). Catalysed by GTP pyrophosphokinase: relA (M4S28_15040); GTP diphosphokinase / guanosine-3',5'-bis(diphosphate) 3'-diphosphatase: spoT (M4S28_02040).
* Guanosine 3'-diphosphate 5'-triphosphate <=> Guanosine 3',5'-bis(diphosphate). Guanosine 3'-diphosphate 5'-triphosphate + H2O <=> Guanosine 3',5'-bis(diphosphate) + Orthophosphate (R03409, EC 3.6.1.11, 3.6.1.40). Catalysed by exopolyphosphatase / guanosine-5'-triphosphate,3'-diphosphate pyrophosphatase: gppA (M4S28_00910), ppx (M4S28_04090).
* Guanosine 3',5'-bis(diphosphate) <=> GDP. Guanosine 3',5'-bis(diphosphate) + H2O <=> GDP + Diphosphate (R00336, EC 3.1.7.2). Catalysed by GTP diphosphokinase / guanosine-3',5'-bis(diphosphate) 3'-diphosphatase: spoT.
* GTP => dGTP. GTP + Formate <=> dGTP + CO2 + H2O (R11633, EC 1.1.98.6). Catalysed by ribonucleoside-triphosphate reductase (formate): nrdD.
* IDP <=> ITP. ATP + IDP <=> ADP + ITP (R00722, EC 2.7.4.6). Catalysed by nucleoside-diphosphate kinase: ndk.
* ITP => IMP. ITP + H2O <=> IMP + Diphosphate (R00720, EC 3.6.1.66, 3.6.1.8). Catalysed by nucleoside triphosphate diphosphatase: mazG.
* ADP-ribose => D-Ribose 5-phosphate. ADP-ribose + H2O <=> AMP + D-Ribose 5-phosphate (R01054, EC 3.6.1.-). Catalysed by ADP compounds hydrolase: nudE (M4S28_01990).
* alpha-D-Ribose 1-phosphate <=> D-Ribose 5-phosphate (R01057, EC 5.4.2.2, 5.4.2.7). Catalysed by phosphoglucomutase: pgm (M4S28_13115); phosphopentomutase: M4S28_14265.
* dIDP <=> dITP. ATP + dIDP <=> ADP + dITP (R03530, EC 2.7.4.6). Catalysed by nucleoside-diphosphate kinase: ndk.
* 3'-AMP => Adenosine. 3'-AMP + H2O <=> Adenosine + Orthophosphate (R01562, EC 3.1.3.6). Catalysed by 5'/3'-nucleotidase: surE.
* Guanosine 3'-phosphate => Guanosine. Guanosine 3'-phosphate + H2O <=> Guanosine + Orthophosphate (R02148, EC 3.1.3.6). Catalysed by 5'/3'-nucleotidase: surE.
* Sulfate => Adenylyl sulfate. ATP + Sulfate <=> Diphosphate + Adenylyl sulfate (R00529, EC 2.7.7.4). Catalysed by sulfate adenylyltransferase subunit 1: cysN (M4S28_15880); sulfate adenylyltransferase subunit 2: cysD (M4S28_15885).
* Adenylyl sulfate => 3'-Phosphoadenylyl sulfate. ATP + Adenylyl sulfate <=> ADP + 3'-Phosphoadenylyl sulfate (R00509, EC 2.7.1.25). Catalysed by adenylylsulfate kinase: cysC (M4S28_15870).

## Modules complete in this genome
* De novo purine biosynthesis, PRPP + glutamine => IMP (M00048)
* Adenine ribonucleotide biosynthesis, IMP => ADP,ATP (M00049)
